One subsystem of AGORA2 Agrobacterium tumefaciens CCNWGS0286, a genome-scale metabolic model of Agrobacterium tumefaciens CCNWGS0286, version 2.01: 5 reactions and 2 genes.

- Benzamide [extracellular space] <=> Benzamide [periplasm]. Benzamide diffusion extracellular to periplasm, no gene assigned.
- cholesterol [extracellular space] <=> cholesterol [periplasm]. cholesterol diffusion extracellular to periplasm, no gene assigned.
- H+ + NADH + 2 Nitric oxide => H2O + Nitrous oxide + NAD+ in the cytosol. NADH:flavorubredoxin oxidoreductase (EC 1.7.1.14), encoded by ATCR1_RS08830 or ATCR1_RS08825.
- Orotate [extracellular space] <=> Orotate [periplasm]. Orotate diffusion extracellular to periplasm, no gene assigned.
- Pyridoxal 5-phosphate [extracellular space] <=> Pyridoxal 5-phosphate [periplasm]. Pyridoxal 5-phosphate diffusion extracellular to periplasm, no gene assigned.

Subsystem: Transport, extracellular